Lactobacillus plantarum strain FlyG9.1.4 (Tjmoutinho/Lactobacillus): Phenylalanine, tyrosine and tryptophan biosynthesis
Organism: Lactiplantibacillus plantarum
16 reactions and 16 genes.
The model file names no subsystems; reactions are grouped by the subsystem or pathway that their identifiers have in BiGG, VMH, KEGG or MetaCyc, so a group may be only a fragment of its pathway.

1. ATP:shikimate 3-phosphotransferase, EC 2.7.1.71
   ATP + Shikimate ⇌ ADP + H+ + 3-phosphoshikimate  (cytosol)
   Genes: 1590_._606_._peg_._45

2. Phosphoenolpyruvate:3-phosphoshikimate 5-O-(1-carboxyvinyl)-transferase, EC 2.5.1.19
   Phosphoenolpyruvate + 3-phosphoshikimate → Phosphate + 5-O--1-Carboxyvinyl-3-phosphoshikimate  (cytosol)

3. 5-O-(1-Carboxyvinyl)-3-phosphoshikimate phosphate-lyase (chorismate-forming), EC 4.2.3.5
   5-O--1-Carboxyvinyl-3-phosphoshikimate → Phosphate + Chorismate  (cytosol)
   Genes: 1590_._606_._peg_._40

4. Chorismate pyruvate-lyase (amino-accepting), EC 4.1.3.27
   L-Glutamine + Chorismate → Pyruvate + L-Glutamate + H+ + Anthranilate  (cytosol)
   Genes: 1590_._606_._peg_._385

5. N-(5-Phospho-D-ribosyl)anthranilate:pyrophosphate phosphoribosyl-transferase, EC 2.4.2.18
   Anthranilate + PRPP → PPi + H+ + N-5-phosphoribosyl-anthranilate  (cytosol)
   Genes: 1590_._606_._peg_._383

6. N-(5-Phospho-beta-D-ribosyl)anthranilate ketol-isomerase, EC 5.3.1.24
   N-5-phosphoribosyl-anthranilate ⇌ 1-(2-carboxyphenylamino)-1-deoxyribulose 5-phosphate  (cytosol)
   Genes: 1590_._606_._peg_._381

7. 1-(2-Carboxyphenylamino)-1-deoxy-D-ribulose-5-phosphate carboxy-lyase(cyclizing), EC 4.1.1.48
   H+ + 1-(2-carboxyphenylamino)-1-deoxyribulose 5-phosphate → H2O + CO2 + Indoleglycerol phosphate  (cytosol)
   Genes: 1590_._606_._peg_._382

8. (1S,2R)-1-C-(indol-3-yl)glycerol 3-phosphate D-glyceraldehyde-3-phosphate-lyase, EC 4.1.2.8, 4.2.1.20
   Indoleglycerol phosphate ⇌ Glyceraldehyde3-phosphate + indol  (cytosol)
   Genes: 1590_._606_._peg_._379 and 1590_._606_._peg_._380

9. L-serine hydro-lyase (adding indole; L-tryptophan-forming), EC 4.2.1.122, 4.2.1.20
   L-Serine + indol → H2O + L-Tryptophan  (cytosol)
   Genes: 1590_._606_._peg_._379 and 1590_._606_._peg_._380

10. chorismate pyruvate-lyase (amino-accepting; anthranilate-forming), EC 4.1.3.27
   NH3 + Chorismate → H2O + Pyruvate + H+ + Anthranilate  (cytosol)
   Genes: 1590_._606_._peg_._385

11. Prephenate:NAD+ oxidoreductase(decarboxylating), EC 1.3.1.12
   NAD + Prephenate → NADH + CO2 + p-hydroxyphenylpyruvate  (cytosol)
   Genes: 1590_._606_._peg_._43 or 1590_._606_._peg_._44

12. Prephenate:NADP+ oxidoreductase(decarboxylating), EC 1.3.1.13
   NADP + Prephenate → NADPH + CO2 + p-hydroxyphenylpyruvate  (cytosol)
   Genes: 1590_._606_._peg_._43 or 1590_._606_._peg_._44

13. Shikimate:NADP+ 3-oxidoreductase, EC 1.1.1.25, 1.1.1.282
   NADP + Shikimate ⇌ NADPH + H+ + 3-Dehydroshikimate  (cytosol)
   Genes: 1590_._606_._peg_._2895 or 1590_._606_._peg_._2898 or 1590_._606_._peg_._2899

14. Phosphoenolpyruvate:D-erythrose-4-phosphate C-(1-carboxyvinyl)transferase (phosphate hydrolysing, 2-carboxy-2-oxoethyl-forming), EC 2.5.1.54, 4.1.2.15
   H2O + Phosphoenolpyruvate + D-Erythrose4-phosphate → Phosphate + DAHP  (cytosol)
   Genes: 1590_._606_._peg_._1373

15. 2-Dehydro-3-deoxy-D-arabino-heptonate 7-phosphate phosphate-lyase (cyclyzing), EC 4.2.3.4
   DAHP → Phosphate + 5-Dehydroquinate  (cytosol)
   Genes: 1590_._606_._peg_._1374

16. 3-Dehydroquinate hydro-lyase, EC 4.2.1.10
   5-Dehydroquinate → H2O + 3-Dehydroshikimate  (cytosol)
   Genes: 1590_._606_._peg_._2894